1196180.3 (emmamglass/PATHGENN): Metabolism of xenobiotics by cytochrome P450
Organism: Listeria monocytogenes serotype 1/2a str. 02-5993
21 reactions and 4 genes.
The model file names no subsystems; reactions are grouped by the subsystem or pathway that their identifiers have in BiGG, VMH, KEGG or MetaCyc, so a group may be only a fragment of its pathway.
The model names genes by KEGG entries, such as ppeo:ABE82_04575. These are probably homologs, not this organism's own genes.

reaction | equation | compartment | EC | gene rule | PMID
rxn32876_c: 1,2-Dihydronaphthalene-1,2-diol dehydrogenase | 1,2-Dihydronaphthalene-1,2-diol + NADP → 1,2-Naphthalenediol + NADPH + H+ | cytosol | 1.3.1.20 | ppeo:ABE82_04575 | -
rxn32682_c: Trichloroethanol:NAD+ oxidoreductase | Chloral hydrate + NADH + H+ ⇌ Trichloroethanol + H2O + NAD | cytosol | 1.1.1.1 | btw:BF38_4662 or reh:H16_B1699 | -
rxn16246_c: glutathione-S-transferase | 2,3-Epoxyaflatoxin B1 + GSH ⇌ Aflatoxin B1exo-8,9-epoxide-GSH | cytosol | 2.5.1.18 | sar:SAR0971 | -
rxn04895_c: 1,1-Dichloroethylene-Epoxide:Glutathione S-(Chloroepoxyethyl)Transferase [2-(S-Glutathionyl)Acetyl-Chloride-Forming] | 2,2-Dichlorooxirane + GSH ⇌ 2-(S-Glutathionyl)acetyl chloride + Cl- + H+ | cytosol | 2.5.1.18 | sar:SAR0971 | -
rxn04903_c: Trichloroethene:Glutathione S-(1,2-Dichlorovinyl)Transferase | TCE + GSH ⇌ DCVG + H+ + Cl- | cytosol | 2.5.1.18 | sar:SAR0971 | -
rxn07181_c: 2-(S-Glutathionyl)Acetyl-Chloride:Glutathione 2-(S-Glutathionyl)Acetyltransferase | GSH + 2-(S-Glutathionyl)acetyl chloride ⇌ 2-(S-Glutathionyl)acetyl glutathione + H+ + Cl- | cytosol | 2.5.1.18 | sar:SAR0971 | -
rxn04896_c: Chloroacetyl-Chloride:Glutathione S-Chloroacetyltransferase | Chloroacetyl chloride + GSH ⇌ S-(2-Chloroacetyl)glutathione + H+ + Cl- | cytosol | 2.5.1.18 | sar:SAR0971 | -
rxn04832_c: 1-Nitro-5-Hydroxy-6-Glutathionyl-5,6-Dihydronaphthalene Glutathione-Lyase (Epoxide-Forming) | 1-Nitronaphthalene-5,6-oxide + GSH ⇌ 1-Nitro-5-hydroxy-6-glutathionyl-5,6-dihydronaphthalene | cytosol | 2.5.1.18 | sar:SAR0971 | -
rxn04830_c: 1-Nitro-7-Hydroxy-8-Glutathionyl-7,8-Dihydronaphthalene Glutathione-Lyase (Epoxide-Forming) | 1-Nitronaphthalene-7,8-oxide + GSH ⇌ 1-Nitro-7-hydroxy-8-glutathionyl-7,8-dihydronaphthalene | cytosol | 2.5.1.18 | sar:SAR0971 | -
rxn04873_c: 2,3-Dihydro-2-S-Glutathionyl-3-Hydroxy Bromobenzene Glutathione-Lyase (Epoxide-Forming) | Bromobenzene-2,3-oxide + GSH ⇌ 2,3-Dihydro-2-S-glutathionyl-3-hydroxy bromobenzene | cytosol | 2.5.1.18 | sar:SAR0971 | -
rxn15652_c: 7,8-dihydro-7-hydroxy-8-S-glutathionyl-benzo[a]pyrene hydrolase | Benzo[a]pyrene-cis-7,8-dihydrodiol + GSH ⇌ 7,8-Dihydro-7-hydroxy-8-S-glutathionyl-benzo[a]pyrene + H2O | cytosol | 2.5.1.18 | sar:SAR0971 | -
rxn04811_c: (1S)-Hydroxy-(2S)-Glutathionyl-1,2-Dihydronaphthalene Glutathione-Lyase (Epoxide-Forming) | (1S,2R)-Naphthalene epoxide + GSH ⇌ (1S)-Hydroxy-(2S)-glutathionyl-1,2-dihydronaphthalene | cytosol | 2.5.1.18 | sar:SAR0971 | -
rxn04894_c: S-(2,2-Dichloro-1-Hydroxy)Ethyl-Glutathione 2,2-Dichloroacetaldehyde-Lyase (Glutathione-Forming) | 2,2-Dichloroacetaldehyde + GSH ⇌ S-(2,2-Dichloro-1-hydroxy)ethyl glutathione | cytosol | 2.5.1.18 | sar:SAR0971 | -
rxn04886_c: 4,5-Dihydro-4-Hydroxy-5-S-Glutathionyl-Benzo[A]Pyrene Glutathione-Lyase (Epoxide-Forming) | Benzo[a]pyrene-4,5-oxide + GSH ⇌ 4,5-Dihydro-4-hydroxy-5-S-glutathionyl-benzo[a]pyrene | cytosol | 2.5.1.18 | sar:SAR0971 | -
rxn31883_c: 2-Bromoacetaldehyde:Glutathione S-(Formylmethyl)Transferase | 2-Bromoacetaldehyde + GSH ⇌ HBr + S-(Formylmethyl)glutathione + H+ | cytosol | 2.5.1.18 | sar:SAR0971 | -
rxn32152_c: 1,2-Dibromoethane:Glutathione Ethylenetransferase | 1,2-Dibromoethane + GSH ⇌ Glutathione episulfonium ion + H+ + 2 HBr | cytosol | 2.5.1.18 | sar:SAR0971 | -
rxn04810_c: (1R)-Glutathionyl-(2R)-Hydroxy-1,2-Dihydronaphthalene Glutathione-Lyase (Epoxide-Forming) | GSH + (1S,2R)-Naphthalene epoxide ⇌ (1R)-Glutathionyl-(2R)-hydroxy-1,2-dihydronaphthalene | cytosol | 2.5.1.18 | sar:SAR0971 | -
rxn04872_c: 3,4-Dihydro-3-Hydroxy-4-S-Glutathionyl Bromobenzene Glutathione-Lyase (Epoxide-Forming) | Bromobenzene-3,4-oxide + GSH ⇌ 3,4-Dihydro-3-hydroxy-4-S-glutathionyl bromobenzene | cytosol | 2.5.1.18 | sar:SAR0971 | -
rxn04833_c: 1-Nitro-5-Glutathionyl-6-Hydroxy-5,6-Dihydronaphthalene Glutathione-Lyase (Epoxide-Forming) | GSH + 1-Nitronaphthalene-5,6-oxide ⇌ 1-Nitro-5-glutathionyl-6-hydroxy-5,6-dihydronaphthalene | cytosol | 2.5.1.18 | sar:SAR0971 | -
rxn04809_c: (1R)-Hydroxy-(2R)-Glutathionyl-1,2-Dihydronaphthalene Glutathione-Lyase (Epoxide-Forming) | (1R,2S)-Naphthalene epoxide + GSH ⇌ (1R)-Hydroxy-(2R)-glutathionyl-1,2-dihydronaphthalene | cytosol | 2.5.1.18 | sar:SAR0971 | -
rxn04831_c: 1-Nitro-7-Glutathionyl-8-Hydroxy-7,8-Dihydronaphthalene Glutathione-Lyase (Epoxide-Forming) | GSH + 1-Nitronaphthalene-7,8-oxide ⇌ 1-Nitro-7-glutathionyl-8-hydroxy-7,8-dihydronaphthalene | cytosol | 2.5.1.18 | sar:SAR0971 | -

Genes: ppeo:ABE82_04575, btw:BF38_4662, reh:H16_B1699, sar:SAR0971